ABC transporters - Corynebacterium glutamicum AR1
KEGG pathway cgq02010
Organism: Corynebacterium glutamicum AR1 (Prokaryotes > Bacteria > Actinomycetota > Corynebacterium)
The steps and any description are KEGG's general ones. This genome's genes are matched to them by orthology.
Only part of this genome's gene assignments is listed here.
Class: Environmental Information Processing > Membrane transport

The ATP-binding cassette (ABC) transporters form one of the largest known protein families, and are widespread in bacteria, archaea, and eukaryotes. They couple ATP hydrolysis to active transport of a wide variety of substrates such as ions, sugars, lipids, sterols, peptides, proteins, and drugs. The structure of a prokaryotic ABC transporter usually consists of three components; typically two integral membrane proteins each having six transmembrane segments, two peripheral proteins that bind and hydrolyze ATP, and a periplasmic (or lipoprotein) substrate-binding protein. Many of the genes for the three components form operons as in fact observed in many bacterial and archaeal genomes. On the other hand, in a typical eukaryotic ABC transporter, the membrane spanning protein and the ATP-binding protein are fused, forming a multi-domain protein with the membrane-spanning domain (MSD) and the nucleotide-binding domain (NBD).

Interactions and regulation (reference wiring, genes placed by orthology)
* Orthophosphate is linked to the complex of pstB + CGLAR1_12240 [pstA] + CGLAR1_12245 [pstC] + CGLAR1_12250 [pstS] (relation type not given).
* Orthophosphoric monoester is linked to CGLAR1_07700 [phnC] (relation type not given).
* Lipopolysaccharide is linked to the complex of CGLAR1_01295 [wzt] + CGLAR1_01300 [wzm] (relation type not given).
* Teichoic acid is linked to the complex of CGLAR1_02175 [tagH] + CGLAR1_02180 [tagG] (relation type not given).
* Alkanesulfonate is linked to CGLAR1_06475 [ssuB] (relation type not given).
* Fe3+ is linked to CGLAR1_02545 [afuC] (relation type not given).
* Molybdate is linked to CGLAR1_01375 [modA] (relation type not given).
* L-Glutamate is linked to CGLAR1_09045 [gluA] (relation type not given).
* Maltose/Maltodextrin is linked to CGLAR1_04085 [msmX]/CGLAR1_11665 [msmX] (relation type not given).
* Galactose oligosaccharide/Cyclomaltodextrin/Maltodextrin is linked to CGLAR1_04085 [msmX]/CGLAR1_11665 [msmX] (relation type not given).
* Melibiose/Raffinose/Isomaltotriose is linked to CGLAR1_04085 [msmX]/CGLAR1_11665 [msmX] (relation type not given).
* Mannitol/D-Sorbitol is linked to CGLAR1_04085 [msmX]/CGLAR1_11665 [msmX] (relation type not given).
* Sucrose/Maltose/alpha,alpha-Trehalose is linked to CGLAR1_04085 [msmX]/CGLAR1_11665 [msmX] (relation type not given).
* Oligopeptide is linked to the complex of CGLAR1_09255 [oppF] + CGLAR1_09250 [oppC] (relation type not given).
* Cellobiose is linked to CGLAR1_04085 [msmX]/CGLAR1_11665 [msmX] (relation type not given).
* alpha-1,5-L-Arabinobiose/alpha-1,5-L-Arabinotriose/alpha-1,5-L-Arabinotetraose is linked to CGLAR1_04085 [msmX]/CGLAR1_11665 [msmX] (relation type not given).
* Chitobiose is linked to CGLAR1_04085 [msmX]/CGLAR1_11665 [msmX] (relation type not given).
* Coelichelin/Fe-enterobactin is linked to the complex of CGLAR1_02940 [fepD] + fecE/CGLAR1_03780 [fepC] (relation type not given).
* D-Glucose/D-Mannose is linked to CGLAR1_04085 [msmX]/CGLAR1_11665 [msmX] (relation type not given).
* AI-2/D-Ribose/D-Xylose is linked to CGLAR1_06625 [rbsA] (relation type not given).
* sn-Glycerol 3-phosphate is linked to the complex of CGLAR1_07320 [ugpC] + CGLAR1_07310 [ugpE] (relation type not given).

Genes
* CGLAR1_02545: ABC transporter ATPase [K02010; EC 7.2.2.7]
* CGLAR1_01375: ABC transporter substrate-binding protein [K02020]
* pstB (CGLAR1_12235): phosphate ABC transporter ATP-binding protein [K02036; EC 7.3.2.1]
* CGLAR1_12245: phosphate ABC transporter permease [K02037]
* CGLAR1_12240: phosphate ABC transporter permease [K02038]
* CGLAR1_12250: phosphate-binding protein [K02040]
* CGLAR1_07700: phosphonate ABC transporter ATP-binding protein [K02041; EC 7.3.2.2]
* CGLAR1_07310: glycerol-3-phosphate ABC transporter permease [K05815]
* CGLAR1_07320: sn-glycerol-3-phosphate ABC transporter ATP-binding protein [K05816; EC 7.6.2.10]
* CGLAR1_06640: ribose pyranase [K06726; EC 5.4.99.62]
* CGLAR1_01300: sugar ABC transporter permease [K09690]
* CGLAR1_01295: ABC transporter ATP-binding protein [K09691; EC 7.5.2.14]
* CGLAR1_02180: ABC transporter permease [K09692]
* CGLAR1_02175: hypothetical protein [K09693; EC 7.5.2.4]
* CGLAR1_04415: cell division protein FtsX [K09811]
* CGLAR1_09045: glutamate ABC transporter ATP-binding protein [K10008; EC 7.4.2.1]
* CGLAR1_04085: sugar ABC transporter ATP-binding protein [K10112; EC 7.5.2.-]
* CGLAR1_11665: sugar ABC transporter ATP-binding protein [K10112; EC 7.5.2.-]
* CGLAR1_06625: sugar ABC transporter ATPase [K10441; EC 7.5.2.7]
* CGLAR1_09255: ABC transporter ATP-binding protein [K10823]
* CGLAR1_09560: ABC transporter ATPase [K11050]
* CGLAR1_09555: ABC transporter permease [K11051]
* CGLAR1_06475: sulfonate ABC transporter ATP-binding protein [K15555; EC 7.6.2.14]
* CGLAR1_09250: peptide ABC transporter permease [K15582]
* CGLAR1_05220: multidrug ABC transporter ATPase [K18887]
* CGLAR1_02940: iron ABC transporter permease [K23186]
* fecE (CGLAR1_02930): iron-dicitrate transporter ATP-binding subunit [K23188; EC 7.2.2.17, 7.2.2.-]
* CGLAR1_03780: iron dicitrate ABC transporter ATP-binding protein [K23188; EC 7.2.2.17, 7.2.2.-]
